Organism: Saccharomyces cerevisiae S288C
Source: YMDB

Proteins
Diacylglycerol O-acyltransferase 1 (DGA1, YOR245C, Q08650); Probable 1-acyl-sn-glycerol-3-phosphate acyltransferase (SLC1, YDL052C, P33333); Glycerol-3-phosphate O-acyltransferase 1 (GPT1, YBL011W, P32784); Glycerol-3-phosphate O-acyltransferase 2 (GPT2, YKR067W, P36148); Lysophospholipid acyltransferase (ALE1, YOR175C, Q08548); CTP-dependent diacylglycerol kinase 1 (DGK1, YOR311C, Q12382); Sterol esterase TGL1 (TGL1, YKL140W, P34163); Lipase 2 (TGL2, YDR058C, P54857); Lipase 3 (TGL3, YMR313C, P40308); Lipase 5 (TGL5, YOR081C, Q12043); Lipase 4 (TGL4, YKR089C, P36165); Monoglyceride lipase (YJU3, YKL094W, P28321); Phosphatidic acid phosphohydrolase 1 (PAH1, YMR165C, P32567); Lysophosphatidic acid:oleoyl-CoA acyltransferase 1 (LOA1, YPR139C, Q06508)

Metabolites
Coenzyme A; CDP; Palmitic acid; Glycerol 3-phosphate; Cytidine triphosphate; Glycerol; cerotic acid; hydron; water; phosphate; PA(16:0/16:1(9Z)); DG(10:0/28:0/0:0); LPA(10:0/0:0); MG(14:0/0:0/0:0); PA(10:0/14:0); TG(10:0/14:0/28:0)

Reactions of these enzymes among the pathway's metabolites
1. DG(10:0/28:0/0:0) + Cytidine triphosphate => PA(10:0/14:0) + Hydrogen Ion + CDP; enzyme: CTP-dependent diacylglycerol kinase 1 (DGK1)
2. PA(10:0/14:0) + Water => DG(10:0/28:0/0:0) + Phosphate; enzyme: Phosphatidic acid phosphohydrolase 1 (PAH1)
3. DG(10:0/28:0/0:0) + water => hydron + Palmitic acid + MG(14:0/0:0/0:0); enzyme: Lipase 3 (TGL3)
4. MG(14:0/0:0/0:0) + water => Palmitic acid + hydron + Glycerol; enzyme: Monoglyceride lipase (YJU3)

Pathway: Triacylglycerol metabolism TG(10:0/14:0/28:0) (PW007794)